A KEGG organism pathway
Organism: Candidatus Lucifugimonas marina (Prokaryotes > Bacteria > Chloroflexota > Lucifugimonas)
The steps and any description are KEGG's general ones. This genome's genes are matched to them by orthology.
Only part of this genome's gene assignments is listed here.

Reactions:
Acetyl-[acyl-carrier protein] + Malonyl-[acyl-carrier protein] => Acetoacetyl-[acp]. Acetyl-[acyl-carrier protein] + Malonyl-[acyl-carrier protein] <=> Acetoacetyl-[acp] + CO2 + Acyl-carrier protein (R04355, EC 2.3.1.179). Catalysed by 3-oxoacyl-[acyl-carrier-protein] synthase II: fabF (GKN94_06310), fabF (GKN94_12415).
But-2-enoyl-[acyl-carrier protein] => Butyryl-[acp]. Butyryl-[acp] + NADP+ <=> But-2-enoyl-[acyl-carrier protein] + NADPH + H+ (R04430, EC 1.3.1.104). Catalysed by enoyl-[acyl-carrier protein] reductase III: GKN94_10640.
Butyryl-[acp] + Malonyl-[acyl-carrier protein] => 3-Oxohexanoyl-[acp]. Butyryl-[acp] + Malonyl-[acyl-carrier protein] <=> 3-Oxohexanoyl-[acp] + CO2 + Acyl-carrier protein (R04952, EC 2.3.1.179). Catalysed by 3-oxoacyl-[acyl-carrier-protein] synthase II: fabF.
trans-Hex-2-enoyl-[acp] => Hexanoyl-[acp]. Hexanoyl-[acp] + NADP+ <=> trans-Hex-2-enoyl-[acp] + NADPH + H+ (R04956, EC 1.3.1.104). Catalysed by enoyl-[acyl-carrier protein] reductase III: GKN94_10640.
Hexanoyl-[acp] + Malonyl-[acyl-carrier protein] => 3-Oxooctanoyl-[acp]. Hexanoyl-[acp] + Malonyl-[acyl-carrier protein] <=> 3-Oxooctanoyl-[acp] + CO2 + Acyl-carrier protein (R04957, EC 2.3.1.179). Catalysed by 3-oxoacyl-[acyl-carrier-protein] synthase II: fabF.
trans-Oct-2-enoyl-[acp] => Octanoyl-[acp]. Octanoyl-[acp] + NADP+ <=> trans-Oct-2-enoyl-[acp] + NADPH + H+ (R04959, EC 1.3.1.104). Catalysed by enoyl-[acyl-carrier protein] reductase III: GKN94_10640.
Octanoyl-[acp] + Malonyl-[acyl-carrier protein] => 3-Oxodecanoyl-[acp]. Octanoyl-[acp] + Malonyl-[acyl-carrier protein] <=> 3-Oxodecanoyl-[acp] + CO2 + Acyl-carrier protein (R04960, EC 2.3.1.179). Catalysed by 3-oxoacyl-[acyl-carrier-protein] synthase II: fabF.
trans-Dec-2-enoyl-[acp] => Decanoyl-[acp]. Decanoyl-[acp] + NADP+ <=> trans-Dec-2-enoyl-[acp] + NADPH + H+ (R04962, EC 1.3.1.104). Catalysed by enoyl-[acyl-carrier protein] reductase III: GKN94_10640.
Decanoyl-[acp] + Malonyl-[acyl-carrier protein] => 3-Oxododecanoyl-[acp]. Decanoyl-[acp] + Malonyl-[acyl-carrier protein] <=> 3-Oxododecanoyl-[acp] + CO2 + Acyl-carrier protein (R04963, EC 2.3.1.179). Catalysed by 3-oxoacyl-[acyl-carrier-protein] synthase II: fabF.
trans-Dodec-2-enoyl-[acp] => Dodecanoyl-[acyl-carrier protein]. Dodecanoyl-[acyl-carrier protein] + NADP+ <=> trans-Dodec-2-enoyl-[acp] + NADPH + H+ (R04725, EC 1.3.1.104). Catalysed by enoyl-[acyl-carrier protein] reductase III: GKN94_10640.
Dodecanoyl-[acyl-carrier protein] + Malonyl-[acyl-carrier protein] => 3-Oxotetradecanoyl-[acp]. Dodecanoyl-[acyl-carrier protein] + Malonyl-[acyl-carrier protein] <=> 3-Oxotetradecanoyl-[acp] + CO2 + Acyl-carrier protein (R04726, EC 2.3.1.179). Catalysed by 3-oxoacyl-[acyl-carrier-protein] synthase II: fabF.
trans-Tetradec-2-enoyl-[acp] => Tetradecanoyl-[acp]. Tetradecanoyl-[acp] + NADP+ <=> trans-Tetradec-2-enoyl-[acp] + NADPH + H+ (R04967, EC 1.3.1.104). Catalysed by enoyl-[acyl-carrier protein] reductase III: GKN94_10640.
Tetradecanoyl-[acp] + Malonyl-[acyl-carrier protein] => 3-Oxohexadecanoyl-[acp]. Tetradecanoyl-[acp] + Malonyl-[acyl-carrier protein] <=> 3-Oxohexadecanoyl-[acp] + CO2 + Acyl-carrier protein (R04968, EC 2.3.1.179). Catalysed by 3-oxoacyl-[acyl-carrier-protein] synthase II: fabF.
trans-Hexadec-2-enoyl-[acp] => Hexadecanoyl-[acp]. Hexadecanoyl-[acp] + NADP+ <=> trans-Hexadec-2-enoyl-[acp] + NADPH + H+ (R04970, EC 1.3.1.104). Catalysed by enoyl-[acyl-carrier protein] reductase III: GKN94_10640.
Malonyl-CoA => Malonyl-[acyl-carrier protein]. Malonyl-CoA + Acyl-carrier protein <=> CoA + Malonyl-[acyl-carrier protein] (R01626, EC 2.3.1.39). Catalysed by [acyl-carrier-protein] S-malonyltransferase: fabD (GKN94_02410).
Hexadecanoyl-[acp] => 3-Oxostearoyl-[acp]. Hexadecanoyl-[acp] + Malonyl-[acyl-carrier protein] <=> 3-Oxostearoyl-[acp] + Acyl-carrier protein + CO2 (R07762, EC 2.3.1.179). Catalysed by 3-oxoacyl-[acyl-carrier-protein] synthase II: fabF.

The pathway described above: Fatty acid metabolism - Candidatus Lucifugimonas marina
KEGG pathway lmaj01212
Class: Pathway map
